P2_E7 (Mvgnu/glyclact): Lysine degradation
Organism: an organism or community that the file does not name
3 reactions and 2 genes.
The model file names no subsystems; reactions are grouped by the subsystem or pathway that their identifiers have in BiGG, VMH, KEGG or MetaCyc, so a group may be only a fragment of its pathway.

reaction | equation | compartment | EC | gene rule | PMID
BUTCT2 | Acetoacetate + Butanoyl-CoA → Acetoacetyl-CoA + Butyrate (n-C4:0) | cytosol | - | - | -
GCDH | Glutaryl-CoA mitochondria ⇌ Crotonoyl-CoA + CO2 + H+ | cytosol | - | HLNFMLOO_01191 | -
OGDE1 | 2 Oxoadipate + Lipoamide + H+ → S-Glutaryldihydrolipoamide + CO2 | cytosol | - | HLNFMLOO_01644 | -

Genes: HLNFMLOO_01191, HLNFMLOO_01644